Pathway: Starch and sucrose metabolism - Rickettsia prowazekii Madrid E
KEGG pathway rpr00500
Organism: Rickettsia prowazekii Madrid E (Prokaryotes > Bacteria > Alphaproteobacteria > Rickettsia)
Genes are placed on KEGG's reference pathway by orthology. The organism may not use every step.
Class: Metabolism > Carbohydrate metabolism

Reactions:
- Cellobiose => D-Glucose. Cellobiose + H2O <=> 2 D-Glucose (R00306, EC 3.2.1.21). Catalysed by beta-glucosidase: RP706.
- Cellodextrin => Cellobiose + D-Glucose. Cellodextrin + (n-2) H2O <=> (n-2) D-Glucose + Cellobiose (R02887, EC 3.2.1.21). Catalysed by beta-glucosidase: RP706.
- beta-D-Glucoside => D-Glucose. beta-D-Glucoside + H2O <=> D-Glucose + ROH (R03527, EC 3.2.1.21). Catalysed by beta-glucosidase: RP706.
